2014_09_10_model (marichards/methanococcus): Lipopolysaccharide biosynthesis
Organism: an organism or community that the file does not name
18 reactions and 4 genes.
The model file names no subsystems; reactions are grouped by the subsystem or pathway that their identifiers have in BiGG, VMH, KEGG or MetaCyc, so a group may be only a fragment of its pathway.

1. 2-Dehydro-3-deoxy-D-octonate-8-phosphate (rxn02331_c0), EC 2.5.1.55, 4.1.2.16
   H2O + Phosphoenolpyruvate + D-Arabinose5-phosphate => H + Phosphate + 3-Deoxy-D-manno-octulosonate8-phosphate  (cytosol)

2. 3-Deoxy-D-manno-octulosonate-8-phosphate 8-phosphohydrolase (rxn02404_c0), EC 3.1.3.45
   H2O + 3-Deoxy-D-manno-octulosonate8-phosphate => H + Phosphate + KDO  (cytosol)

3. CTP:3-deoxy-D-manno-octulosonate cytidylyltransferase (rxn02405_c0), EC 2.7.7.38
   CTP + KDO => PPi + CMP-KDO  (cytosol)

4. 3-deoxy-D-manno-octulosonic acid transferase (rxn03182_c0), EC 2.4.99.12
   Lipid_IVA + CMP-KDO => CMP + KDO-lipid_IVA  (cytosol)

5. 3-deoxy-D-manno-octulosonic acid transferase (rxn03439_c0), EC 2.4.99.13
   KDO-lipid_IVA + CMP-KDO => CMP + kdo2-lipid_iva  (cytosol)

6. Endotoxin Synthesis (lauroyl transferase) (rxn06865_c0), EC 2.3.1.-, 2.3.1.241
   Dodecanoyl-ACP + kdo2-lipid_iva => ACP + Lauroyl-KDO2-lipid_IVA  (cytosol)

7. Endotoxin Synthesis (myristoyl transferase) (rxn06848_c0), EC 2.3.1.-
   Lauroyl-KDO2-lipid_IVA + Myristoyl-ACP => ACP + kdo2-lipid_a  (cytosol)

8. (R)-3-Hydroxytetradecanoly-[acyl-carrier-protein]:UDP-N-acetyl- (rxn06729_c0), EC 2.3.1.129
   UDP-N-acetylglucosamine + HMA => ACP + UDP-3-O-beta-hydroxymyristoyl-N-acetylglucosamine  (cytosol)
   Genes: mmp0350

9. UDP-3-O-acetylglucosamine deacetylase (rxn03146_c0), EC 3.5.1.108
   H2O + UDP-3-O-beta-hydroxymyristoyl-N-acetylglucosamine => Acetate + UDP-3-O-beta-hydroxymyristoyl-D-glucosamine  (cytosol)

10. UDP-3-O-(3-hydroxymyristoyl)glucosamine acyltransferase (rxn06723_c0), EC 2.3.1.191
   HMA + UDP-3-O-beta-hydroxymyristoyl-D-glucosamine => H + ACP + UDP-2_3-bis3-hydroxytetradecanoylglucosamine  (cytosol)

11. UDP-2,3-bis(3-hydroxytetradecanoyl)glucosamine diphosphatase (rxn03130_c0), EC 3.6.1.54
   H2O + UDP-2_3-bis3-hydroxytetradecanoylglucosamine => UMP + Lipid_X  (cytosol)

12. UDP-2,3-bis(3-hydroxytetradecanoyl)-beta-D-glucosamine:2,3-bis-(3- (rxn03159_c0), EC 2.4.1.182
   Lipid_X + UDP-2_3-bis3-hydroxytetradecanoylglucosamine => UDP + Lipid_A_disaccharide  (cytosol)

13. ATP:2,3,2',3'-tetrakis(3-hydroxytetradecanoyl)-D-glucosaminyl-beta- (rxn03181_c0), EC 2.7.1.130
   ATP + Lipid_A_disaccharide => ADP + Lipid_IVA  (cytosol)

14. sedoheptulose 7-phosphate isomerase (rxn03917_c0), EC 5.3.1.28
   Sedoheptulose7-phosphate => D-Glycero-D-manno-heptose7-phosphate  (cytosol)

15. D-glycero-D-manno-heptose 7-phosphate kinase (rxn03918_c0), EC 2.7.1.167
   ATP + D-Glycero-D-manno-heptose7-phosphate => ADP + D-Glycero-D-manno-heptose1-7-bisphosphate  (cytosol)

16. D-glycero-D-manno-heptose 1,7-bisphosphate phosphatase (rxn03919_c0), EC 3.1.3.82
   H2O + D-Glycero-D-manno-heptose1-7-bisphosphate => H + Phosphate + D-Glycero-D-manno-heptose1-phosphate  (cytosol)
   Genes: mmp0359 and mmp1170 and mmp0590

17. D-glycero-D-manno-hepose 1-phosphate adenyltransferase (rxn03916_c0), EC 2.7.7.70
   ATP + D-Glycero-D-manno-heptose1-phosphate => PPi + ADP-D-glycero-D-manno-heptose  (cytosol)

18. ADP-D-glycero-D-manno-heptose 6-epimerase (rxn03511_c0), EC 5.1.3.20
   ADP-D-glycero-D-manno-heptose => ADP-L-glycero-D-manno-heptose  (cytosol)

Genes: mmp0359, mmp1170, mmp0590, mmp0350